Cardiolipin Biosynthesis CL(a-13:0/18:2(9Z,11Z)/i-24:0/a-17:0)[rac] (SMP0407020)

Organism: Mus musculus
Category: Metabolite Pathway / Metabolic

Description:
Cardiolipin (CL) is an important component of the inner mitochondrial membrane where it constitutes about 20% of the total lipid composition. It is essential for the optimal function of numerous enzymes that are involved in mitochondrial energy metabolism (Wikipedia). Cardiolipin biosynthesis occurs mainly in the mitochondria, but there also exists an alternative synthesis route for CDP-diacylglycerol that takes place in the endoplasmic reticulum. This second route may supplement this pathway. All membrane-localized enzymes are coloured dark green in the image. First, dihydroxyacetone phosphate (or glycerone phosphate) from glycolysis is used by the cytosolic enzyme glycerol-3-phosphate dehydrogenase [NAD(+)] to synthesize sn-glycerol 3-phosphate. Second, the mitochondrial outer membrane enzyme glycerol-3-phosphate acyltransferase esterifies an acyl-group to the sn-1 position of sn-glycerol 3-phosphate to form 1-acyl-sn-glycerol 3-phosphate (lysophosphatidic acid or LPA). Third, the enzyme 1-acyl-sn-glycerol-3-phosphate acyltransferase converts LPA into phosphatidic acid (PA or 1,2-diacyl-sn-glycerol 3-phosphate) by esterifying an acyl-group to the sn-2 position of the glycerol backbone. PA is then transferred to the inner mitochondrial membrane to continue cardiolipin synthesis. Fourth, magnesium-dependent phosphatidate cytidylyltransferase catalyzes the conversion of PA into CDP-diacylglycerol. Fifth, CDP-diacylglycerol--glycerol-3-phosphate 3-phosphatidyltransferase synthesizes phosphatidylglycerophosphate (PGP). Sixth, phosphatidylglycerophosphatase and protein-tyrosine phosphatase dephosphorylates PGP to form phosphatidylglycerol (PG). Last, cardiolipin synthase catalyzes the synthesis of cardiolipin by transferring a phosphatidyl group from a second CDP-diacylglycerol to PG. It requires a divalent metal cation cofactor.

References:
PMID 3027100, PMID 3755721, PMID 3015943, PMID 1721057, PMID 16682971, PMID 16141072